Oxidative Phosphorylation in an organism or community that the file does not name
Subsystem of GCF_009876425.1 (pascalaldo/bigg_models_data), a genome-scale metabolic model of an organism or community that the file does not name. It holds 7 reactions and 17 genes.
The model file names no subsystems; reactions are grouped by the subsystem or pathway that their identifiers have in BiGG, VMH, KEGG or MetaCyc, so a group may be only a fragment of its pathway.

reaction | equation | compartment | EC | gene rule | PMID
ATP synthase (four protons for one ATP) (periplasm) | ADP [cytosol] + 4 H+ [periplasm] + Phosphate [cytosol] <=> ATP [cytosol] + H2O [cytosol] + 3 H+ [cytosol] | several | 3.6.3.14 | CLOINNGCF_009876425_06305 or (CLOINNGCF_009876425_06305 and CLOINNGCF_009876425_06310) | -
Calcium transport via ABC system | ATP [cytosol] + Calcium [extracellular space] + H2O [cytosol] => ADP [cytosol] + Calcium [cytosol] + H+ [cytosol] + Phosphate [cytosol] | several | 3.6.3.8 | CLOINNGCF_009876425_04500 or CLOINNGCF_009876425_07530 | -
Nitrite Reductase (NADH) | 5 H+ + 3 Nicotinamide adenine dinucleotide - reduced + Nitrite => 2 H2O + 3 Nicotinamide adenine dinucleotide + Ammonium | cytosol | 1.7.1.15, 1.7.1.4 | CLOINNGCF_009876425_04665 or CLOINNGCF_009876425_05760 | -
Quinol monooxygenase (Ubiquinol-8) | 2 O2 + Ubiquinol-8 => 2 H+ + 2 Superoxide anion + Ubiquinone-8 | cytosol | - | - | -
Thioredoxin reductase (NADPH) | H+ + Nicotinamide adenine dinucleotide phosphate - reduced + Oxidized thioredoxin => Nicotinamide adenine dinucleotide phosphate + Reduced thioredoxin | cytosol | 1.6.4.5, 1.8.1.9 | CLOINNGCF_009876425_02910 or CLOINNGCF_009876425_04365 or CLOINNGCF_009876425_05260 or CLOINNGCF_009876425_15805 or CLOINNGCF_009876425_15810 or CLOINNGCF_009876425_18315 or CLOINNGCF_009876425_18320 or CLOINNGCF_009876425_19615 or CLOINNGCF_009876425_20780 | -
Cytochrome oxidase bd (menaquinol-8: 2 protons) (periplasm) | 2 H+ [cytosol] + Menaquinol 8 [cytosol] + 0.5 O2 [cytosol] => H2O [cytosol] + 2 H+ [periplasm] + Menaquinone 8 [cytosol] | several | - | CLOINNGCF_009876425_06550 | -
NADPH Quinone Reductase (Menaquinone-8) | H+ + Menaquinone 8 + Nicotinamide adenine dinucleotide phosphate - reduced => Menaquinol 8 + Nicotinamide adenine dinucleotide phosphate | cytosol | - | CLOINNGCF_009876425_20400 | -

Genes: CLOINNGCF_009876425_06305, CLOINNGCF_009876425_06310, CLOINNGCF_009876425_04500, CLOINNGCF_009876425_07530, CLOINNGCF_009876425_06550, CLOINNGCF_009876425_20400, CLOINNGCF_009876425_04665, CLOINNGCF_009876425_05760, CLOINNGCF_009876425_02910, CLOINNGCF_009876425_04365, CLOINNGCF_009876425_05260, CLOINNGCF_009876425_15805, CLOINNGCF_009876425_15810, CLOINNGCF_009876425_18315, CLOINNGCF_009876425_18320, CLOINNGCF_009876425_19615, CLOINNGCF_009876425_20780